Starch and Sucrose Metabolism in Saccharomyces cerevisiae S288C
Subsystem of OptFlux repository model iMM904, a genome-scale metabolic model of Saccharomyces cerevisiae S288C. It holds 2 reactions and 4 genes.

- 1 3 beta D Glucan + H2O => D Glucose in the cytosol. Endo 1 3 beta glucan glucohydrase (EC 3.2.1.58), encoded by BGL2.
- 1 3 beta D Glucan + H2O => D Glucose in the extra_organism. Exo 1 3 beta glucan glucohydrase (EC 3.2.1.58), encoded by SPR1 or EXG2 or EXG1.

Genes: BGL2, SPR1, EXG2, EXG1